Path2Models BMID000000141248: Glucosinolate biosynthesis
Organism: Methanoregula boonei (strain 6A8)
3 reactions and 2 genes.
The model assigns no subsystems; reactions are grouped by the KEGG pathway of their KEGG reaction, so a group may be only a fragment of its pathway. Arrows are two-way because the pipeline did not curate directions.

- 3-methyl-2-oxobutanoate + L-glutamate <=> L-valine zwitterion + 2-oxoglutarate in the intracellular. L-Valine:2-oxoglutarate aminotransferase (EC 2.6.1.42, 2.6.1.6), encoded by ilvE or MetaCyc_GH2T_1449_MONOMER. KEGG R01214.
- 2-oxoglutarate + L-isoleucine zwitterion <=> (S)-3-methyl-2-oxovalerate + L-glutamate in the intracellular. L-Isoleucine:2-oxoglutarate aminotransferase (EC 2.6.1.42, 2.6.1.67), encoded by ilvE or MetaCyc_GH2T_1449_MONOMER. KEGG R02199.
- 4-methyl-2-oxopentanoate + L-glutamate <=> L-leucine zwitterion + 2-oxoglutarate in the intracellular. L-Leucine:2-oxoglutarate aminotransferase (EC 2.6.1.42, 2.6.1.6, 2.6.1.67), encoded by ilvE or MetaCyc_GH2T_1449_MONOMER. KEGG R01090.